2702.476 (emmamglass/bacterialvaginosis_interactions): Alanine, aspartate and glutamate metabolism
Organism: Gardnerella vaginalis
9 reactions and 12 genes.
The model file names no subsystems; reactions are grouped by the subsystem or pathway that their identifiers have in BiGG, VMH, KEGG or MetaCyc, so a group may be only a fragment of its pathway.
Identifiers like gvg:HMPREF0421_20588 are KEGG genes, often of other species, which seem to stand in for this genome's matching genes.

- ATP + L-Aspartate + Citrulline => L-Argininosuccinate + PPi + AMP + 2 H+ in the cytosol. ARGSS (EC 6.3.4.5), encoded by gvg:HMPREF0421_20588.
- L-Argininosuccinate <=> L-Arginine + Fumarate in the cytosol. 2-(Nomega-L-arginino)succinate arginine-lyase (fumarate-forming) (EC 4.3.2.1), encoded by gvg:HMPREF0421_20589.
- NADP + 2 L-Glutamate <=> NADPH + 2-Oxoglutarate + L-Glutamine + H+ in the cytosol. GOGAT (EC 1.4.1.13), encoded by tle:Tlet_0421.
- H2O + NADP + L-Glutamate <=> NH3 + NADPH + 2-Oxoglutarate + H+ in the cytosol. Glutamate Dehydrogenase 2 (EC 1.4.1.3, 1.4.1.4), encoded by tle:Tlet_0421.
- L-Alanine + 2-Oxoglutarate <=> Pyruvate + L-Glutamate in the cytosol. ALT (EC 2.6.1.2), encoded by gva:HMPREF0424_1311 or gvg:HMPREF0421_20798.
- 2-Oxoglutarate + L-Aspartate <=> L-Glutamate + Oxaloacetate in the cytosol. 2-oxoglutarate-glutamate aminotransferase (EC 2.6.1.1), encoded by gvg:HMPREF0421_20325.
- L-Glutamine + D-fructose-6-phosphate <=> L-Glutamate + D-Glucosamine phosphate in the cytosol. Glucosamine--Fructose-6-Phosphate Aminotransferase (Isomerizing) (EC 2.6.1.16), encoded by gvh:HMPREF9231_0647.
- ATP + NH3 + L-Glutamate => ADP + Phosphate + L-Glutamine + H+ in the cytosol. Glutamate-Ammonia Ligase (EC 6.3.1.2), encoded by gva:HMPREF0424_1112 or gvg:HMPREF0421_20432.
- H2O + L-Glutamine => NH3 + L-Glutamate in the cytosol. GLUN (EC 3.5.1.2, 3.5.1.38, 6.3.5.4), encoded by gvg:HMPREF0421_20758 or gvg:HMPREF0421_20757 or haxi:HAALTHF_04080n.